A KEGG organism pathway
Organism: Bradyrhizobium japonicum USDA 6 (Prokaryotes > Bacteria > Alphaproteobacteria > Bradyrhizobium)
The steps and any description are KEGG's general ones. This genome's genes are matched to them by orthology.
Only part of this genome's gene assignments is listed here.

Reactions
di-trans,poly-cis-Undecaprenyl diphosphate => di-trans,poly-cis-Undecaprenyl phosphate. di-trans,poly-cis-Undecaprenyl diphosphate + H2O <=> di-trans,poly-cis-Undecaprenyl phosphate + Orthophosphate (R05627, EC 3.6.1.27). Catalysed by undecaprenyl-diphosphatase: BJ6T_06870.

This pathway is Teichoic acid biosynthesis - Bradyrhizobium japonicum USDA 6.
KEGG pathway bju00552
Class: Metabolism > Glycan biosynthesis and metabolism

Teichoic acids (TAs) are a class of cell surface glycopolymers found in the cell wall of Gram-positive bacteria. They are anionic polymers consisting of glycerol phosphate (GroP) or ribitol phosphate (RboP) repeat units linked by phosphodiester bonds. There are two types of teichoic acids: wall teichoic acid (WTA), which is attached to peptidoglycan by a disaccharide linkage unit, and lipoteichoic acid (LTA), which is attached to the plasma membrane by the Glc-DAG anchor. The repat units of both WTA and LTA may further be modified by glycosyl residues and/or D-alanine esters, generating structural variations.
